Lysine metabolism in Aggregatibacter aphrophilus NJ8700
Subsystem of AGORA 1.03 Aggregatibacter aphrophilus NJ8700, a genome-scale metabolic model of Aggregatibacter aphrophilus NJ8700. It holds 7 reactions and 9 genes.

1. Lysine biosynthesis AAA pathway 2/AcetylCoA to Lysine
   N2-Acetyl-L-aminoadipyl-delta-phosphate + NADPH -> N2-Acetyl-L-aminoadipate semialdehyde + NADP+ + phosphate  (cytosol)
   Genes: g.2675.peg.1592 or g.2675.peg.1447 or g.2675.peg.435

2. L-2-Amino-6-oxopimelate conversion to 2,3,4,5-Tetrahydrodipicolinate (spontaneous)
   L-2-Amino-6-oxopimelate -> H2O + H+ + 2,3,4,5-Tetrahydrodipicolinate  (cytosol)
   Genes: unknown gene

3. tetrahydrodipicolinate succinylase, EC 2.3.1.117
   H2O + Succinyl-CoA + 2,3,4,5-Tetrahydrodipicolinate -> CoA + N-Succinyl-2-L-amino-6-oxoheptanedioate  (cytosol)
   Genes: (g.2675.peg.1753 or g.2675.peg.1622) or (g.2675.peg.1753 or g.2675.peg.1622)

4. succinyl-diaminopimelate desuccinylase, EC 3.5.1.18
   H2O + N-Succinyl-LL-2,6-diaminoheptanedioate -> LL-2,6-Diaminoheptanedioate + Succinate  (cytosol)
   Genes: g.2675.peg.1702

5. diaminopimelate epimerase, EC 5.1.1.7
   LL-2,6-Diaminoheptanedioate <-> meso-2,6-Diaminoheptanedioate  (cytosol)
   Genes: g.2675.peg.349

6. diaminopimelate decarboxylase, EC 4.1.1.20
   meso-2,6-Diaminoheptanedioate + H+ -> CO2 + L-lysinium(1+)  (cytosol)
   Genes: g.2675.peg.917

7. Lysine 2,3-aminomutase (EC 5.4.3.2)
   L-lysinium(1+) <-> (3S)-3,6-Diaminohexanoate  (cytosol)
   Genes: g.2675.peg.451

Genes: g.2675.peg.1592, g.2675.peg.1447, g.2675.peg.435, g.2675.peg.917, g.2675.peg.349, g.2675.peg.451, g.2675.peg.1702, g.2675.peg.1753, g.2675.peg.1622